Fructose and mannose metabolism in Escherichia coli O104 H4 str Ec11 4984
Subsystem of AGORA2 Escherichia coli O104 H4 str Ec11 4984, a genome-scale metabolic model of Escherichia coli O104 H4 str Ec11 4984, version 2.01. It holds 33 reactions and 53 genes.

1. Alditol:NADP+ 1-oxidoreductase
   Glycitol + NADP+ <=> Aldose + H+ + NADPH  (cytosol)
   Genes: WP_001058807.1

2. Alditol:NAD+ 1-oxidoreductase
   Glycitol + NAD+ <=> Aldose + H+ + NADH  (cytosol)
   Genes: WP_001058807.1

3. alpha-D-Glucose:NADP+ 1-oxidoreductase
   NADP+ + D-glucitol <=> D-glucose + H+ + NADPH  (cytosol)
   Genes: WP_001058807.1

4. xylose isomerase, EC 5.3.1.5
   D-glucose <=> D-Fructose  (cytosol)
   Genes: (WP_001149592.1 or BAE68_RS13370) or (WP_000789986.1 or BAE68_RS16130)
   MetaNetX MNXR93649

5. D-Fructose 2-phosphate phosphatase
   beta-D-Fructose 2-phosphate + H2O <=> D-Fructose + H+ + phosphate  (cytosol)
   Genes: WP_001299673.1

6. Hexokinase (D-Fructose:ATP), EC 2.7.1.1, 2.7.1.4
   ATP + D-Fructose => ADP + D-Fructose 6-phosphate + H+  (cytosol)
   KEGG R00867; MetaNetX MNXR100614

7. ADP:D-fructose-6-phosphate 1-phosphotransferase
   ADP + D-Fructose 6-phosphate <=> AMP + D-Fructose 1,6-bisphosphate + H+  (cytosol)
   Genes: BAE68_RS14685 or WP_000350265.1 or BAE68_RS17745 or WP_000160872.1 or WP_001300603.1

8. mannitol-1-phosphate 5-dehydrogenase, EC 1.1.1.17
   D-Mannitol 1-phosphate + NAD+ <=> D-Fructose 6-phosphate + H+ + NADH  (cytosol)
   Genes: (BAE68_RS13565 or WP_071524575.1 or WP_071525581.1 or WP_000645424.1 or WP_071589002.1) or (WP_071524575.1 or BAE68_RS13565 or WP_071525581.1 or WP_071589002.1 or WP_000645424.1)
   MetaNetX MNXR83262

9. Mannose-6-Phosphate Isomerase, EC 5.3.1.8
   D-Mannose 6-phosphate <=> D-Fructose 6-phosphate  (cytosol)
   Genes: WP_001170701.1 or BAE68_RS01880 or BAE68_RS04995
   KEGG R01819; MetaNetX MNXR101382

10. sorbitol-6-phosphate dehydrogenase, EC 1.1.1.140
   NAD+ + D-Sorbitol 6-phosphate <=> D-Fructose 6-phosphate + H+ + NADH  (cytosol)
   Genes: BAE68_RS08265 or BAE68_RS08265
   MetaNetX MNXR84172

11. Ketohexokinase, EC 2.7.1.3
   ATP + D-Fructose => ADP + D-Fructose 1-phosphate + H+  (cytosol)
   Genes: BAE68_RS15865
   Rhea 18148; KEGG R00866; MetaNetX MNXR100936

12. D-Fructose 1-Phosphate D-Glyceraldehyde-3-Phosphate-Lyase, EC 4.1.2.13
   D-Fructose 1-phosphate <=> Dihydroxyacetone phosphate + D-Glyceraldehyde  (cytosol)
   Genes: BAE68_RS09495
   Rhea 30854; KEGG R02568; MetaNetX MNXR99460

13. L-fuculose 1-phosphate aldolase, EC 4.1.2.17
   L-Fuculose 1-phosphate <=> Dihydroxyacetone phosphate + (S)-lactaldehyde  (cytosol)
   Genes: BAE68_RS08800 or BAE68_RS11025
   MetaNetX MNXR82812

14. Rhamnulose-1-phosphate aldolase, EC 4.1.2.19
   L-Rhamnulose 1-phosphate <=> Dihydroxyacetone phosphate + (S)-lactaldehyde  (cytosol)
   Genes: WP_001179764.1 or BAE68_RS15465
   MetaNetX MNXR84117

15. Triokinase, EC 2.7.1.28
   ATP + D-Glyceraldehyde => ADP + Glyceraldehyde 3-phosphate + H+  (cytosol)
   Genes: WP_000706355.1 or WP_001299416.1 or BAE68_RS21090
   KEGG R01059; MetaNetX MNXR104940

16. alpha-D-mannosyl-3-phosphoglycerate phosphohydrolase
   2-(alpha-D-Mannosyl)-3-phosphoglycerate + H2O <=> H+ + 2(alpha-D-Mannosyl)-D-glycerate + phosphate  (cytosol)
   Genes: WP_000213425.1

17. ATP:erythritol 4-phosphotransferase
   ATP + Erythritol <=> ADP + D-Erythritol 4-phosphate  (cytosol)
   Genes: WP_000136788.1 or BAE68_RS15590

18. Fructose-2, 6-Bisphosphate 2-Phosphatase, EC 3.1.3.46
   beta-D-fructofuranose 2,6-bisphosphate(4-) + H2O => D-Fructose 6-phosphate + phosphate  (cytosol)
   Genes: BAE68_RS20930
   KEGG R02731; MetaNetX MNXR99466

19. L-fucose isomerase, EC 5.3.1.25
   L-fucose <=> L-fuculose  (cytosol)
   Genes: BAE68_RS08810 or WP_000724173.1
   MetaNetX MNXR2192

20. L-fuculokinase, EC 2.7.1.51
   ATP + L-fuculose => ADP + L-Fuculose 1-phosphate + H+  (cytosol)
   Genes: BAE68_RS08815 or WP_000808376.1
   MetaNetX MNXR2193

21. Fucokinase, EC 2.7.1.52
   ATP + L-fucose => ADP + L-Fucose 1-phosphate + H+  (cytosol)
   Genes: BAE68_RS05600 or WP_000091263.1
   MetaNetX MNXR99595

22. Hexokinase (D-Mannose:ATP), EC 2.7.1.1, 2.7.1.7
   ATP + D-Mannose => ADP + H+ + D-Mannose 6-phosphate  (cytosol)
   Rhea 11031; KEGG R01326; MetaNetX MNXR95795

23. Phosphomannomutase, EC 5.4.2.8
   D-Mannose 1-phosphate <=> D-Mannose 6-phosphate  (cytosol)
   Genes: BAE68_RS04990
   Rhea 11143; KEGG R01818; MetaNetX MNXR101729

24. Mannose-1-Phosphate Guanylyltransferase (GDP), EC 2.7.7.22
   GDP + H+ + D-Mannose 1-phosphate => GDP-alpha-D-mannose(2-) + phosphate  (cytosol)
   Genes: BAE68_RS04995 or BAE68_RS04995
   Rhea 12908; KEGG R00883; MetaNetX MNXR101376

25. GDP-D-Mannose Dehydratase, EC 4.2.1.47
   GDP-alpha-D-mannose(2-) => GDP-4-dehydro-6-deoxy-alpha-D-mannose(2-) + H2O  (cytosol)
   Genes: BAE68_RS05015 or WP_000048190.1
   Rhea 23823; KEGG R00888; MetaNetX MNXR100377

26. GDP-L-Fucose Synthase, EC 1.1.1.271
   GDP-4-dehydro-6-deoxy-alpha-D-mannose(2-) + H+ + NADPH => GDP-L-fucose(2-) + NADP+  (cytosol)
   Genes: BAE68_RS05010
   Rhea 18888; KEGG R05692; MetaNetX MNXR100108

27. Alpha-galactosidase (EC 3.2.1.22)
   H2O + mannotriose (beta-1,4) <=> D-Galactose + Melibiose  (cytosol)
   Genes: BAE68_RS16610
   MetaNetX MNXR79744

28. mannitol 1 phosphatase
   H2O + D-Mannitol 1-phosphate => D-Mannitol + phosphate  (cytosol)
   Genes: BAE68_RS23730
   MetaNetX MNXR33003

29. L-rhamnose isomerase, EC 5.3.1.14
   L-Rhamnose <=> L-Rhamnulose  (cytosol)
   Genes: (WP_001325794.1 or BAE68_RS15470) or (BAE68_RS15470 or WP_001325794.1)
   MetaNetX MNXR4630

30. rhamnulokinase, EC 2.7.1.5
   ATP + L-Rhamnulose => ADP + H+ + L-Rhamnulose 1-phosphate  (cytosol)
   Genes: WP_000144117.1 or BAE68_RS15475
   MetaNetX MNXR4631

31. salicylaldehyde:NAD+ oxidoreductase
   H2O + NAD+ + Salicylaldehyde <=> 2 H+ + NADH + Salicylic acid, o-Hydroxybenzoic acid  (cytosol)
   Genes: WP_001289162.1 or BAE68_RS12495 or WP_000799956.1

32. L-sorbose 1-phosphate reductase, EC 1.1.1.-
   NADPH + L-Sorbose 1-phosphate <=> NADP+ + D-Sorbitol 6-phosphate  (cytosol)
   Genes: WP_000853221.1
   MetaNetX MNXR59462

33. Xylitol:NADP+ oxidoreductase, EC 1.1.1.179
   NADP+ + xylitol <=> H+ + NADPH + aldehydo-D-xylose  (cytosol)
   Genes: WP_001058807.1